Benzoate degradation - Streptococcus pneumoniae ST556 (serotype 19F)
KEGG pathway snd00362
Organism: Streptococcus pneumoniae ST556 (serotype 19F) (Prokaryotes > Bacteria > Bacilli > Streptococcus)
Derived from the reference map by orthology, which does not show that the pathway is active here.
Class: Metabolism > Xenobiotics biodegradation and metabolism

Reactions:
  Catechol => 2-Hydroxymuconate semialdehyde. Catechol + Oxygen <=> 2-Hydroxymuconate semialdehyde (R00816, EC 1.13.11.2). Catalysed by catechol 2,3-dioxygenase: MYY_0141.
  2-Hydroxymuconate <=> gamma-Oxalocrotonate (R03966, EC 5.3.2.6). Catalysed by 4-oxalocrotonate tautomerase: MYY_1077.
  3-Sulfocatechol => 2-Hydroxymuconate. 3-Sulfocatechol + Oxygen + H2O <=> 2-Hydroxymuconate + Sulfite (R07795, EC 1.13.11.2). Catalysed by catechol 2,3-dioxygenase: MYY_0141.
